One subsystem of PlantCoreMetabolism v2.0.0 (sshameer/DielLeafModeling), a genome-scale metabolic model of an organism or community that the file does not name: 3 reactions.

reaction | equation | compartment | EC | gene rule | PMID
GLUTAMINESYN-RXN:Glutamate--ammonia ligase | 0.35 aATP + L-Glutamate + NH3 + 0.65 ATP → L-Glutamine + 0.3 aPi + 0.55 H+ + 0.7 Pi + 0.5 ADP + 0.5 aADP | cytoplasm | 6.3.1.2 | - | -
GLUTAMINESYN-RXN:Glutamate--ammonia ligase | 0.1 aATP + L-Glutamate + 0.9 ATP + NH3 → 0.9 H+ + 0.2 aADP + 0.8 ADP + L-Glutamine + Pi | mitochondrion | 6.3.1.2 | - | -
GLUTAMINESYN-RXN:Glutamate--ammonia ligase | NH3 + 0.1 aATP + L-Glutamate + 0.9 ATP → L-Glutamine + 0.2 aADP + 0.8 ADP + 0.9 H+ + Pi | plastid | 6.3.1.2 | - | -

Subsystem: nitratereductionII(assimilatory), glutaminebiosynthesis, ammoniaassimilationcycleII, nitratereductionVI(assimilatory)